Ac/N-end rule pathway in an organism or community that the file does not name
Subsystem of output_orthofinder_from_IAI1 (PaulineGHG/aucomana), a genome-scale metabolic model of an organism or community that the file does not name. It holds 6 reactions and 1 gene.

- an N-terminal-L-methionyl-L-alanyl-[protein] + H2O -> an N-terminal L-alanyl-[protein] + L-methionine in the cytosol. methionine aminopeptidase, encoded by c0203.
- an N-terminal-L-methionyl-L-cysteinyl-[protein] + H2O -> an N-terminal L-cysteinyl-[protein] + L-methionine in the cytosol. methionine aminopeptidase, encoded by c0203.
- an N-terminal-L-methionyl-glycyl-[protein] + H2O -> an N-terminal glycyl-[protein] + L-methionine in the cytosol. methionine aminopeptidase, encoded by c0203.
- an N-terminal-L-methionyl-L-seryl-[protein] + H2O -> an N-terminal L-seryl-[protein] + L-methionine in the cytosol. methionine aminopeptidase, encoded by c0203.
- an N-terminal-L-methionyl-L-threonyl-[protein] + H2O -> an N-terminal L-threonyl-[protein] + L-methionine in the cytosol. methionine aminopeptidase, encoded by c0203.
- an N-terminal-L-methionyl-L-valyl-[protein] + H2O -> an N-terminal L-valyl-[protein] + L-methionine in the cytosol. methionine aminopeptidase, encoded by c0203.